One subsystem of 1882761.0 (lanl/friendlyNets), a genome-scale metabolic model of Bacillus sp. OK048: 144 reactions and 198 genes.
The model file names no subsystems; reactions are grouped by the subsystem or pathway that their identifiers have in BiGG, VMH, KEGG or MetaCyc, so a group may be only a fragment of its pathway.

1. ADNt2r
   H+ [extracellular space] + Adenosine [extracellular space] <-> Adenosine [cytosol] + H+ [cytosol]
   Genes: SDN81292.1

2. Transport of dicarboxylates, extracellular, EC 2.A.56.-.-
   Fumarate [extracellular space] + H+ [extracellular space] <-> Fumarate [cytosol] + H+ [cytosol]
   Genes: SDN64181.1 or SDN71106.1

3. nitrite transport in via proton symport, reversible
   Nitrite [extracellular space] + H+ [extracellular space] <-> Nitrite [cytosol] + H+ [cytosol]
   Genes: SDM15374.1 or SDL88480.1 or SDL88506.1

4. Nitrate reductase (Menaquinol-8) (periplasm)
   2 H+ [cytosol] + Nitrate [cytosol] + Menaquinol 8 [cytosol] <-> H2O [cytosol] + 2 H+ [extracellular space] + Nitrite [cytosol] + Menaquinone 8 [cytosol]
   Genes: SDL88551.1 or SDM58485.1 or SDN20549.1

5. Nitrate reductase cytochrome-c type (2 protons translocated)
   Cytochrome-C-red [cytosol] + 3 H+ [extracellular space] + Nitrate [cytosol] <-> Cytochrome-C-ox [cytosol] + H2O [cytosol] + Nitrite [cytosol]
   Genes: SDL88551.1 or SDM58485.1 or SDN20549.1 or SDN20579.1

6. Urea transport via facilitate diffusion
   Urea [extracellular space] <-> Urea [cytosol]
   Genes: SDM98675.1 or SDM89260.1

7. hydrogenase (ubiquinone-8: 2 protons) (periplasm), EC 1.18.99.1
   H2 [cytosol] + Ubiquinone-8 [cytosol] + 2 H+ [cytosol] -> Ubiquinol-8 [cytosol] + 2 H+ [extracellular space]
   Genes: SDL91507.1 and SDM71751.1

8. Transport of succinate, extracellular, EC 2.A.56.-.-
   Succinate [extracellular space] + H+ [extracellular space] <-> Succinate [cytosol] + H+ [cytosol]
   Genes: SDN64181.1 or SDN71106.1

9. L-methionine R-oxide transport via ABC system
   L-methionine R-oxide [extracellular space] + H2O [cytosol] + ATP [cytosol] -> L-methionine R-oxide [cytosol] + ADP [cytosol] + Phosphate [cytosol] + H+ [cytosol]
   Genes: (SDM74807.1 or SDN51846.1) and (SDN51933.1 or SDM74832.1)

10. Lead (Pb+2) ABC transporter
   Pb [cytosol] + H2O [cytosol] + ATP [cytosol] -> Pb [extracellular space] + ADP [cytosol] + Phosphate [cytosol] + H+ [cytosol]
   Genes: SDM15125.1 or SDN51415.1 or SDM56834.1 or SDN59215.1

11. arsenobetaine transport in via proton symport
   ARSENOBETAINE [extracellular space] + H+ [extracellular space] <-> ARSENOBETAINE [cytosol] + H+ [cytosol]
   Genes: SDN51994.1

12. oligopeptide-transporting ATPase, EC 3.6.3.23, 3.A.1.5.-
   L-alanylglycine [extracellular space] + H2O [cytosol] + ATP [cytosol] -> L-alanylglycine [cytosol] + ADP [cytosol] + Phosphate [cytosol] + H+ [cytosol]
   Genes: SDM55726.1 or SDM92388.1

13. deoxyuridine transport in via proton symport (periplasm)
   Deoxyuridine [extracellular space] + H+ [extracellular space] <-> Deoxyuridine [cytosol] + H+ [cytosol]
   Genes: SDN81292.1

14. Dipeptide transport via ABC system (ala-thr), EC 3.A.1.5.-
   ala-L-Thr-L [extracellular space] + H2O [cytosol] + ATP [cytosol] -> ala-L-Thr-L [cytosol] + ADP [cytosol] + Phosphate [cytosol] + H+ [cytosol]
   Genes: SDM55726.1 or SDM92388.1

15. phosphate ABC transporter permease protein
   PPi [cytosol] + H+ [cytosol] -> PPi [extracellular space] + H+ [extracellular space]
   Genes: SDN11311.1

16. Dipeptide transport via ABC system (ala-glu), EC 3.A.1.5.-
   ala-L-glu-L [extracellular space] + H2O [cytosol] + ATP [cytosol] -> ala-L-glu-L [cytosol] + ADP [cytosol] + Phosphate [cytosol] + H+ [cytosol]
   Genes: SDM55726.1 or SDM92388.1

17. salicin transport via PEP:Pyr PTS
   Salicin [extracellular space] + Phosphoenolpyruvate [cytosol] <-> Salicin-6P [cytosol] + Pyruvate [cytosol]
   Genes: SDM06441.1 and SDN86109.1

18. D-glucosamine transport via PEP:Pyr PTS
   GLUM [extracellular space] + Phosphoenolpyruvate [cytosol] <-> D-Glucosamine phosphate [cytosol] + Pyruvate [cytosol]
   Genes: SDM06441.1

19. D-fructose transport via PEP:Pyr PTS
   D-Fructose [extracellular space] + Phosphoenolpyruvate [cytosol] <-> D-fructose-1-phosphate [cytosol] + Pyruvate [cytosol]
   Genes: SDM62913.1 or SDM06441.1 or SDM62913.1 or SDM62913.1

20. mannitol transport via PEP:Pyr PTS
   D-Mannitol [extracellular space] + Phosphoenolpyruvate [cytosol] <-> D-mannitol-1-phosphate [cytosol] + Pyruvate [cytosol]
   Genes: SDM06441.1

21. maltose transport via PEP:Pyr PTS
   Maltose [extracellular space] + Phosphoenolpyruvate [cytosol] <-> maltose-6-phosphate [cytosol] + Pyruvate [cytosol]
   Genes: SDM06441.1

22. sucrose transport via PEP:Pyr PTS
   Sucrose [extracellular space] + Phosphoenolpyruvate [cytosol] <-> 6-Phosphosucrose [cytosol] + Pyruvate [cytosol]
   Genes: SDM06441.1 or SDN51714.1 or SDN51714.1

23. Galactitol transport via PEP:Pyr PTS
   Dulcose [extracellular space] + Phosphoenolpyruvate [cytosol] <-> Galactitol 1-phosphate [cytosol] + Pyruvate [cytosol]
   Genes: SDM06441.1

24. N-Acetyl-D-glucosamine transport via PEP:Pyr PTS
   N-Acetyl-D-glucosamine [extracellular space] + Phosphoenolpyruvate [cytosol] <-> Pyruvate [cytosol] + N-Acetyl-D-glucosamine 6-phosphate [cytosol]
   Genes: SDM06441.1

25. arbutin transport via PEP:Pyr PTS
   Ursin [extracellular space] + Phosphoenolpyruvate [cytosol] <-> Arbutin-6P [cytosol] + Pyruvate [cytosol]
   Genes: SDM06441.1 and SDN86109.1

26. D-sorbitol transport via PEP:Pyr PTS (periplasm)
   Sorbitol [extracellular space] + Phosphoenolpyruvate [cytosol] <-> Sorbitol 6-phosphate [cytosol] + Pyruvate [cytosol]
   Genes: SDM06441.1

27. D-mannose transport via PEP:Pyr PTS
   D-Mannose [extracellular space] + Phosphoenolpyruvate [cytosol] <-> D-mannose-6-phosphate [cytosol] + Pyruvate [cytosol]
   Genes: SDM06441.1

28. D-glucose transport via PEP:Pyr PTS
   D-Glucose [extracellular space] + Phosphoenolpyruvate [cytosol] <-> Pyruvate [cytosol] + D-glucose-6-phosphate [cytosol]
   Genes: SDM06471.1 or SDN54734.1 or SDN54734.1 or SDM06441.1 or SDM44016.1 or SDN54734.1

29. trehalose transport via PEP:Pyr PTS
   TRHL [extracellular space] + Phosphoenolpyruvate [cytosol] <-> Pyruvate [cytosol] + Trehalose 6-phosphate [cytosol]
   Genes: SDM06441.1 or SDN40692.1 or SDN40692.1

30. N-acetylmuramate transport via PEP:Pyr PTS (periplasm)
   N-Acetylmuramate [extracellular space] + Phosphoenolpyruvate [cytosol] <-> Pyruvate [cytosol] + MurNAc 6-phosphate [cytosol]
   Genes: SDM89184.1 or SDM89184.1

31. Cadmium-translocating P-type ATPase, EC 3.6.3.3, 3.6.3.46, 3.A.3.-.-
   Cd2+ [cytosol] + H2O [cytosol] + ATP [cytosol] -> Cd2+ [extracellular space] + ADP [cytosol] + Phosphate [cytosol] + H+ [cytosol]
   Genes: SDM15125.1 or SDN51415.1 or SDM56834.1 or SDN59215.1

32. cadminum transport out via antiport
   H+ [extracellular space] + K+ [extracellular space] + Cd2+ [cytosol] <-> H+ [cytosol] + K+ [cytosol] + Cd2+ [extracellular space]
   Genes: SDM71723.1

33. ATP phosphohydrolase (disaccharide-importing), EC 3.6.3.18
   LACT [extracellular space] + H2O [cytosol] + ATP [cytosol] -> ADP [cytosol] + Phosphate [cytosol] + H+ [cytosol] + LACT [cytosol]
   Genes: (SDM43347.1 or SDM43376.1) and SDM43284.1

34. INSt2r
   Inosine [extracellular space] + H+ [extracellular space] <-> H+ [cytosol] + Inosine [cytosol]
   Genes: SDN81292.1

35. ATP phosphohydrolase (glycerol-3-phosphate-importing), EC 3.6.3.20, 7.6.2.j
   Glycerol-3-phosphate [extracellular space] + H2O [cytosol] + ATP [cytosol] -> ADP [cytosol] + Phosphate [cytosol] + H+ [cytosol] + Glycerol-3-phosphate [cytosol]
   Genes: SDN53990.1

36. Na+/glutamate symport
   L-Glutamate [extracellular space] + Na+ [extracellular space] <-> Na+ [cytosol] + L-Glutamate [cytosol]
   Genes: SDN68155.1

37. GLUt2
   L-Glutamate [extracellular space] + H+ [extracellular space] <-> L-Glutamate [cytosol] + H+ [cytosol]
   Genes: SDN68155.1

38. Transport of cytidine, extracellular
   Cytidine [extracellular space] + H+ [extracellular space] <-> H+ [cytosol] + Cytidine [cytosol]
   Genes: SDN81292.1

39. calcium transport in/out via proton antiporter, EC 2.A.19.-.-
   Ca2+ [cytosol] + H+ [extracellular space] <-> Ca2+ [extracellular space] + H+ [cytosol]
   Genes: SDM56775.1

40. nonpolar-amino-acid-transporting ATPase, EC 3.6.3.22
   L-Leucine [extracellular space] + H2O [cytosol] + ATP [cytosol] -> L-Leucine [cytosol] + ADP [cytosol] + Phosphate [cytosol] + H+ [cytosol]
   Genes: SDL87683.1 or SDN30818.1 or SDM38147.1 or SDN30929.1 or SDM79140.1 or SDM38115.1 or SDL87711.1 or SDM38084.1 or SDL87734.1 or SDN30896.1 or SDL94616.1 or SDM99702.1 or SDN44924.1 or SDL87760.1 or SDM38043.1 or SDL94656.1 or SDM99671.1 or SDN44961.1 or SDN44822.1 or SDL94466.1 or SDM99789.1 or SDL94571.1 or SDN44892.1 or SDM99731.1 or SDM79102.1 or SDN44860.1 or SDL94512.1 or SDM99760.1

41. Transport of thymidine, extracellular
   Thymidine [extracellular space] + H+ [extracellular space] <-> Thymidine [cytosol] + H+ [cytosol]
   Genes: SDN81292.1

42. L-arabinose transport via proton symport
   L-Arabinose [extracellular space] + H+ [extracellular space] <-> L-Arabinose [cytosol] + H+ [cytosol]
   Genes: SDN21480.1

43. chromate transport out via proton antiport, EC 2.A.51.-.-
   chromate [cytosol] + H+ [extracellular space] <-> chromate [extracellular space] + H+ [cytosol]
   Genes: SDM63097.1 or SDM63072.1

44. oligopeptide-transporting ATPase, EC 3.6.3.23, 3.A.1.5.-
   Cys-Gly [extracellular space] + H2O [cytosol] + ATP [cytosol] -> Cys-Gly [cytosol] + ADP [cytosol] + Phosphate [cytosol] + H+ [cytosol]
   Genes: SDM55726.1 or SDM88094.1 or SDM92388.1

45. transport of (r)-3-hydroxybutanoate [extraorganism-cytosol](passive)
   (R)-3-Hydroxybutanoate [extracellular space] <-> (R)-3-Hydroxybutanoate [cytosol]
   Genes: SDN23803.1 or SDN25068.1

46. D-gluconate transport via proton symport, reversible
   GLCN [extracellular space] + H+ [extracellular space] <-> GLCN [cytosol] + H+ [cytosol]
   Genes: SDN33224.1

47. Ammonia transport via diffusion
   NH3 [extracellular space] <-> NH3 [cytosol]
   Genes: SDM59173.1

48. arginine/ornithine antiporter (periplasm)
   L-Arginine [extracellular space] + Ornithine [cytosol] <-> Ornithine [extracellular space] + L-Arginine [cytosol]
   Genes: SDM72094.1

49. ARGt2
   L-Arginine [extracellular space] + H+ [extracellular space] <-> L-Arginine [cytosol] + H+ [cytosol]
   Genes: SDL94065.1

50. nickel transport via ABC system, EC 3.6.3.24, 7.2.2.i
   Ni2+ [extracellular space] + H2O [cytosol] + ATP [cytosol] -> Ni2+ [cytosol] + ADP [cytosol] + Phosphate [cytosol] + H+ [cytosol]
   Genes: SDM99194.1 or SDM99307.1 or SDM99247.1 or SDM99276.1 or SDM99222.1

51. oligopeptide-transporting ATPase, EC 3.6.3.23, 3.A.1.5.-
   Gly-Met [extracellular space] + H2O [cytosol] + ATP [cytosol] -> Gly-Met [cytosol] + ADP [cytosol] + Phosphate [cytosol] + H+ [cytosol]
   Genes: SDM55726.1 or SDM92388.1

52. phosphate-transporting ATPase, EC 3.6.3.27, 3.A.1.7.-, 7.3.2.1
   Phosphate [extracellular space] + H2O [cytosol] + ATP [cytosol] -> ADP [cytosol] + 2 Phosphate [cytosol] + H+ [cytosol]
   Genes: SDM18846.1 or SDM28250.1 or SDN67922.1 or SDN96530.1 or SDM63347.1 or SDM18872.1 or SDM18895.1 or SDM18918.1 or SDN25803.1

53. nonpolar-amino-acid-transporting ATPase, EC 3.6.3.22
   L-Methionine [extracellular space] + H2O [cytosol] + ATP [cytosol] -> ADP [cytosol] + Phosphate [cytosol] + L-Methionine [cytosol] + H+ [cytosol]
   Genes: SDM74776.1 or SDN51816.1 or ((SDM74807.1 or SDN51846.1) and (SDN51933.1 or SDM74832.1))

54. cytochrome oxidase bo3 (ubiquinol-8: 2.5 protons)
   0.5 O2 [cytosol] + 2.5 H+ [cytosol] + Ubiquinol-8 [cytosol] -> H2O [cytosol] + 2.5 H+ [extracellular space] + Ubiquinone-8 [cytosol]
   Genes: (SDM71781.1 and SDM71751.1) or SDM24791.1

55. Transport of deoxyadenosine, extracellular
   Deoxyadenosine [extracellular space] + H+ [extracellular space] <-> Deoxyadenosine [cytosol] + H+ [cytosol]
   Genes: SDN81292.1

56. Uridine permease
   Uridine [extracellular space] + H+ [extracellular space] <-> H+ [cytosol] + Uridine [cytosol]
   Genes: SDN81292.1

57. oligopeptide-transporting ATPase, EC 3.6.3.23, 3.A.1.5.-
   ala-L-asp-L [extracellular space] + H2O [cytosol] + ATP [cytosol] -> ala-L-asp-L [cytosol] + ADP [cytosol] + Phosphate [cytosol] + H+ [cytosol]
   Genes: SDM55726.1 or SDM92388.1

58. Transport of deoxycytidine, extracellular
   Deoxycytidine [extracellular space] + H+ [extracellular space] <-> H+ [cytosol] + Deoxycytidine [cytosol]
   Genes: SDN23565.1 or SDN81292.1

59. melibiose transport in via symport
   Melibiose [extracellular space] + H+ [extracellular space] <-> Melibiose [cytosol] + H+ [cytosol]
   Genes: SDM61965.1 or SDN58134.1 or SDM87908.1

60. Gly-Phe ABC transporters, EC 3.A.1.5.-
   Gly-Phe [extracellular space] + H2O [cytosol] + ATP [cytosol] -> ADP [cytosol] + Phosphate [cytosol] + H+ [cytosol] + Gly-Phe [cytosol]
   Genes: SDM55726.1 or SDM92388.1

61. spermidine transport via ABC system, EC 3.6.3.31
   Spermidine [extracellular space] + H2O [cytosol] + ATP [cytosol] -> Spermidine [cytosol] + ADP [cytosol] + Phosphate [cytosol] + H+ [cytosol]
   Genes: SDN22712.1 or SDN22656.1 or SDN46176.1 or SDN22743.1 or SDN22685.1

62. D-xylose transport in via proton symport
   Xylose [extracellular space] + H+ [extracellular space] <-> Xylose [cytosol] + H+ [cytosol]
   Genes: SDN21480.1

63. ferrichrome transport via ABC system
   Ferrichrome [extracellular space] + H2O [cytosol] + ATP [cytosol] -> Ferrichrome [cytosol] + ADP [cytosol] + Phosphate [cytosol] + H+ [cytosol]
   Genes: SDM92766.1

64. D-methionine transport via ABC system, EC 7.4.2.j
   D-Methionine [extracellular space] + H2O [cytosol] + ATP [cytosol] -> D-Methionine [cytosol] + ADP [cytosol] + Phosphate [cytosol] + H+ [cytosol]
   Genes: (SDM74807.1 or SDN51846.1) and (SDN51933.1 or SDM74832.1)

65. Aspartate-H+ symport
   L-Aspartate [extracellular space] + H+ [extracellular space] <-> L-Aspartate [cytosol] + H+ [cytosol]
   Genes: SDN68155.1

66. Gly-Cys ABC transporters, EC 3.A.1.5.-
   Gly-Cys [extracellular space] + H2O [cytosol] + ATP [cytosol] -> ADP [cytosol] + Phosphate [cytosol] + H+ [cytosol] + Gly-Cys [cytosol]
   Genes: SDM55726.1 or SDM92388.1 or SDM99046.1 or SDM99072.1 or SDM88161.1

67. deoxyguanosine transport in via proton symport (periplasm)
   Deoxyguanosine [extracellular space] + H+ [extracellular space] <-> H+ [cytosol] + Deoxyguanosine [cytosol]
   Genes: SDN81292.1

68. putrescine transport via ABC system, EC 3.6.3.31
   Putrescine [extracellular space] + H2O [cytosol] + ATP [cytosol] -> Putrescine [cytosol] + ADP [cytosol] + Phosphate [cytosol] + H+ [cytosol]
   Genes: SDN22712.1 or SDN22656.1 or SDN46176.1 or SDN22743.1 or SDN22685.1

69. Xanthine ion-coupled transport, EC 2.A.40.-.-
   XAN [extracellular space] + H+ [extracellular space] <-> H+ [cytosol] + XAN [cytosol]
   Genes: SDN41602.1

70. NADH dehydrogenase (ubiquinone-8 & 3.5 protons), EC 1.6.5.3
   NADH [cytosol] + 4.5 H+ [cytosol] + Ubiquinone-8 [cytosol] <-> NAD [cytosol] + 3.5 H+ [extracellular space] + Ubiquinol-8 [cytosol]
   Genes: SDN02815.1 and SDN03021.1 and SDN02763.1 and SDN02875.1 and SDN02848.1 and SDN02790.1 and SDN02927.1 and SDN02968.1 and SDN03045.1 and SDN02903.1 and SDN02995.1

71. oligopeptide-transporting ATPase, EC 3.6.3.23, 3.A.1.5.-
   Gly-Gln [extracellular space] + H2O [cytosol] + ATP [cytosol] -> ADP [cytosol] + Phosphate [cytosol] + H+ [cytosol] + Gly-Gln [cytosol]
   Genes: SDM55726.1 or SDM92388.1

72. riboflavin transport in via proton symport
   Riboflavin [extracellular space] + H+ [extracellular space] <-> H+ [cytosol] + Riboflavin [cytosol]
   Genes: SDM46803.1

73. deoxyinosine transport in via proton symport (periplasm)
   Deoxyinosine [extracellular space] + H+ [extracellular space] <-> Deoxyinosine [cytosol] + H+ [cytosol]
   Genes: SDN81292.1

74. L-arabinose transport via ABC system
   H2O [cytosol] + ATP [cytosol] + L-Arabinose [extracellular space] -> ADP [cytosol] + Phosphate [cytosol] + H+ [cytosol] + L-Arabinose [cytosol]
   Genes: SDN53898.1

75. ATP phosphohydrolase (disaccharide-importing), EC 3.6.3.18
   Amylotriose [extracellular space] + H2O [cytosol] + ATP [cytosol] -> Amylotriose [cytosol] + ADP [cytosol] + Phosphate [cytosol] + H+ [cytosol]
   Genes: SDN53898.1

76. Heme transport via ABC system
   Heme [extracellular space] + H2O [cytosol] + ATP [cytosol] -> ADP [cytosol] + Phosphate [cytosol] + Heme [cytosol] + H+ [cytosol]
   Genes: SDM14674.1 or SDM14694.1

77. D-galactose transport in via proton symport
   Galactose [extracellular space] + H+ [extracellular space] <-> H+ [cytosol] + Galactose [cytosol]
   Genes: SDN21480.1

78. iron (II) transport via diffusion (extracellular to periplasm)
   Fe2+ [cytosol] <-> Fe2+ [extracellular space]
   Genes: SDN47408.1 or SDN32365.1 or SDN11874.1 or SDN32333.1

79. Maltose-ABC transport, EC 3.6.3.18, 3.6.3.19, 3.A.1.1.-
   H2O [cytosol] + ATP [cytosol] + Maltose [extracellular space] -> ADP [cytosol] + Phosphate [cytosol] + H+ [cytosol] + Maltose [cytosol]
   Genes: SDM71536.1 or SDN22123.1 or SDN10717.1 or SDN53956.1 or SDN48129.1 or SDM89758.1 or SDN53898.1 or SDN22091.1 or SDN25269.1 or SDM43318.1 or SDN48160.1 or SDN10689.1 or SDM89731.1 or SDM43599.1 or SDM71503.1 or SDN53926.1 or SDM89502.1 or SDN53898.1

80. acetoacetate transport via proton symport
   Acetoacetate [extracellular space] + H+ [extracellular space] <-> H+ [cytosol] + Acetoacetate [cytosol]
   Genes: SDN86545.1

81. Butyrate transport via proton symport, reversible
   Butyrate [extracellular space] + H+ [extracellular space] <-> H+ [cytosol] + Butyrate [cytosol]
   Genes: SDN86545.1

82. Inorganic phosphate transporter, EC 2.A.20.-.-
   Phosphate [cytosol] + H+ [cytosol] -> Phosphate [extracellular space] + H+ [extracellular space]
   Genes: SDN11311.1

83. L-tryptophan transport in via proton symport, EC 2.A.3.1.-
   L-Tryptophan [extracellular space] + H+ [extracellular space] <-> L-Tryptophan [cytosol] + H+ [cytosol]
   Genes: SDN12899.1

84. formate transport in via proton symport
   Formate [extracellular space] + H+ [extracellular space] <-> Formate [cytosol] + H+ [cytosol]
   Genes: SDN34323.1

85. formate dehydrogenase (quinone-8: 2 protons), EC 1.2.2.1
   Formate [cytosol] + 3 H+ [cytosol] + Ubiquinone-8 [cytosol] -> CO2 [cytosol] + 2 H+ [extracellular space] + Ubiquinol-8 [cytosol]
   Genes: SDN00494.1 and (SDN00471.1 or SDN00411.1) and SDN00526.1

86. Gly-Try ABC transporters, EC 3.A.1.5.-
   Gly-Tyr [extracellular space] + H2O [cytosol] + ATP [cytosol] -> ADP [cytosol] + Phosphate [cytosol] + H+ [cytosol] + Gly-Tyr [cytosol]
   Genes: SDM55726.1 or SDM92388.1

87. sulfate-transporting ATPase, EC 3.6.3.25
   Sulfate [extracellular space] + H2O [cytosol] + ATP [cytosol] -> ADP [cytosol] + Phosphate [cytosol] + Sulfate [cytosol] + H+ [cytosol]
   Genes: SDN33646.1 and SDN33624.1 and SDN33597.1 and SDN33674.1

88. sulfate transport in via proton symport, EC 2.A.53.-.-
   Sulfate [extracellular space] + H+ [extracellular space] <-> Sulfate [cytosol] + H+ [cytosol]
   Genes: SDM41442.1 or SDN86169.1 or SDM36975.1

89. Proton sodium antiport
   H+ [cytosol] + Na+ [extracellular space] <-> H+ [extracellular space] + Na+ [cytosol]
   Genes: (SDN58509.1 and (SDN35220.1 or SDN91093.1 or SDN15045.1)) or SDN35220.1 or SDN91093.1 or SDN15045.1

90. Glycine betaine transport via proton symport, reversible, EC 2.A.1.6.-
   BET [extracellular space] + H+ [extracellular space] <-> BET [cytosol] + H+ [cytosol]
   Genes: SDN51994.1

91. phosphonate-transporting ATPase, EC 3.6.3.28, 7.3.2.2
   Phosphonate [extracellular space] + H2O [cytosol] + ATP [cytosol] -> Phosphonate [cytosol] + ADP [cytosol] + Phosphate [cytosol] + H+ [cytosol]
   Genes: SDN41412.1 or SDN41381.1

92. manganese transport in via proton symport, EC 2.A.55.-.-
   Mn2+ [extracellular space] + H+ [extracellular space] -> Mn2+ [cytosol] + H+ [cytosol]
   Genes: SDN59171.1

93. cobalt (Co+2) transport via diffusion (extracellular to periplasm)
   Co2+ [cytosol] <-> Co2+ [extracellular space]
   Genes: SDM76802.1 or SDN03253.1 or SDM39764.1

94. L-methionine S-oxide transport via ABC system
   L-Methionine S-oxide [extracellular space] + H2O [cytosol] + ATP [cytosol] -> ADP [cytosol] + Phosphate [cytosol] + H+ [cytosol] + L-Methionine S-oxide [cytosol]
   Genes: (SDM74807.1 or SDN51846.1) and (SDN51933.1 or SDM74832.1)

95. Mercury (Hg+2) ABC transporter (periplasm)
   Hg2+ [cytosol] + H2O [cytosol] + ATP [cytosol] -> Hg2+ [extracellular space] + ADP [cytosol] + Phosphate [cytosol] + H+ [cytosol]
   Genes: SDM15125.1 or SDN51415.1 or SDM56834.1 or SDN59215.1

96. oligopeptide-transporting ATPase, EC 3.6.3.23, 3.A.1.5.-
   Ala-Leu [extracellular space] + H2O [cytosol] + ATP [cytosol] -> ADP [cytosol] + Phosphate [cytosol] + H+ [cytosol] + Ala-Leu [cytosol]
   Genes: SDM55726.1 or SDM92388.1

97. ethanolamine transport in/out via proton symport, EC 2.A.3.5.-
   Aminoethanol [extracellular space] + H+ [extracellular space] <-> H+ [cytosol] + Aminoethanol [cytosol]
   Genes: SDM69646.1

98. oligopeptide-transporting ATPase, EC 3.6.3.23
   gly-asp-L [extracellular space] + H2O [cytosol] + ATP [cytosol] -> ADP [cytosol] + Phosphate [cytosol] + H+ [cytosol] + gly-asp-L [cytosol]
   Genes: SDM55726.1 or SDM92388.1

99. nitrate transport in via proton symport
   Nitrate [extracellular space] + H+ [extracellular space] <-> H+ [cytosol] + Nitrate [cytosol]
   Genes: SDM15374.1 or SDL88480.1 or SDL88506.1

100. Nitrate reductase (Ubiquinol-8) (periplasm), EC 1.7.99.4
   2 H+ [cytosol] + Nitrate [cytosol] + Ubiquinol-8 [cytosol] -> H2O [cytosol] + 2 H+ [extracellular space] + Nitrite [cytosol] + Ubiquinone-8 [cytosol]
   Genes: SDL88551.1 or SDM58485.1

101. phosphate transport in/out via three Na+ symporter, EC 2.A.58.-.-
   Phosphate [extracellular space] + 3 Na+ [extracellular space] <-> Phosphate [cytosol] + 3 Na+ [cytosol]
   Genes: SDM20025.1

102. cytochrome oxidase bd (menaquinol-8: 2 protons) (periplasm)
   0.5 O2 [cytosol] + 2 H+ [cytosol] + Menaquinol 8 [cytosol] -> H2O [cytosol] + 2 H+ [extracellular space] + Menaquinone 8 [cytosol]
   Genes: SDM71751.1 or SDM24791.1 or SDM71781.1

103. Hypoxanthine ion-coupled transport
   HYXN [extracellular space] + H+ [extracellular space] <-> H+ [cytosol] + HYXN [cytosol]
   Genes: SDM62151.1

104. Dipeptide transport via ABC system (gly-pro-L), EC 3.A.1.5.-
   gly-pro-L [extracellular space] + H2O [cytosol] + ATP [cytosol] -> ADP [cytosol] + Phosphate [cytosol] + H+ [cytosol] + gly-pro-L [cytosol]
   Genes: SDM55726.1 or SDM92388.1

105. thiosulfate transport via ABC system, EC 3.6.3.25, 7.3.2.d
   H2S2O3 [extracellular space] + H2O [cytosol] + ATP [cytosol] -> ADP [cytosol] + Phosphate [cytosol] + H+ [cytosol] + H2S2O3 [cytosol]
   Genes: SDN33597.1 or SDN33674.1

106. maltohexaose transport via ABC system (periplasm)
   Maltohexaose [extracellular space] + H2O [cytosol] + ATP [cytosol] -> Maltohexaose [cytosol] + ADP [cytosol] + Phosphate [cytosol] + H+ [cytosol]
   Genes: SDN53898.1

107. Gly-Leu ABC transporters, EC 3.A.1.5.-
   Gly-Leu [extracellular space] + H2O [cytosol] + ATP [cytosol] -> ADP [cytosol] + Phosphate [cytosol] + H+ [cytosol] + Gly-Leu [cytosol]
   Genes: SDM55726.1 or SDM92388.1

108. nonpolar-amino-acid-transporting ATPase, EC 3.6.3.22
   L-Isoleucine [extracellular space] + H2O [cytosol] + ATP [cytosol] -> ADP [cytosol] + Phosphate [cytosol] + H+ [cytosol] + L-Isoleucine [cytosol]
   Genes: SDL94616.1 or SDM99702.1 or SDN44924.1 or SDL87760.1 or SDM38043.1 or SDL94656.1 or SDM99671.1 or SDN44961.1 or SDN44822.1 or SDL94466.1 or SDM99789.1 or SDL94571.1 or SDN44892.1 or SDM99731.1 or SDL87683.1 or SDN30818.1 or SDM38147.1 or SDL87711.1 or SDM79102.1 or SDN44860.1 or SDL94512.1 or SDM99760.1 or SDM38084.1 or SDL87734.1 or SDN30929.1 or SDN30896.1

109. Biotin ABC transporter
   BIOT [extracellular space] + H2O [cytosol] + ATP [cytosol] -> ADP [cytosol] + Phosphate [cytosol] + H+ [cytosol] + BIOT [cytosol]
   Genes: SDM44274.1

110. ABC-type manganese permease complex, EC 3.6.3.35, 3.A.1.15.-, 7.2.2.c
   H2O [cytosol] + ATP [cytosol] + Mn2+ [extracellular space] -> ADP [cytosol] + Phosphate [cytosol] + Mn2+ [cytosol] + H+ [cytosol]
   Genes: SDN51156.1 and SDN51218.1 and SDN51122.1 and SDN51185.1

111. Dipeptide transport via ABC system (gly-glu)
   gly-glu-L [extracellular space] + H2O [cytosol] + ATP [cytosol] -> ADP [cytosol] + Phosphate [cytosol] + H+ [cytosol] + gly-glu-L [cytosol]
   Genes: SDM55726.1 or SDM92388.1

112. oligopeptide-transporting ATPase, EC 3.6.3.23, 3.A.1.5.-
   Ala-Gln [extracellular space] + H2O [cytosol] + ATP [cytosol] -> ADP [cytosol] + Phosphate [cytosol] + H+ [cytosol] + Ala-Gln [cytosol]
   Genes: SDM55726.1 or SDM92388.1

113. Uracil permease, EC 2.A.40.-.-
   Uracil [extracellular space] + H+ [extracellular space] <-> H+ [cytosol] + Uracil [cytosol]
   Genes: SDN59651.1 or SDM03258.1 or SDN59651.1 or SDM03258.1

114. ATP phosphohydrolase (polar-amino-acid-importing), EC 3.6.3.21, 7.4.2.1
   L-Glutamine [extracellular space] + H2O [cytosol] + ATP [cytosol] -> ADP [cytosol] + Phosphate [cytosol] + L-Glutamine [cytosol] + H+ [cytosol]
   Genes: SDM59078.1 or SDN25922.1

115. Dipeptide transport via ABC system (met-ala), EC 3.A.1.5.-
   met-L-ala-L [extracellular space] + H2O [cytosol] + ATP [cytosol] -> ADP [cytosol] + Phosphate [cytosol] + H+ [cytosol] + met-L-ala-L [cytosol]
   Genes: SDM55726.1 or SDM92388.1

116. nonpolar-amino-acid-transporting ATPase, EC 3.6.3.22
   L-Valine [extracellular space] + H2O [cytosol] + ATP [cytosol] -> ADP [cytosol] + Phosphate [cytosol] + H+ [cytosol] + L-Valine [cytosol]
   Genes: SDL94616.1 or SDM99702.1 or SDN44924.1 or SDL87760.1 or SDM38043.1 or SDL94656.1 or SDM99671.1 or SDN44961.1 or SDN44822.1 or SDL94466.1 or SDM99789.1 or SDL94571.1 or SDN44892.1 or SDM99731.1 or SDL87683.1 or SDN30818.1 or SDM38147.1 or SDL87711.1 or SDM79102.1 or SDN44860.1 or SDL94512.1 or SDM99760.1 or SDM38084.1 or SDL87734.1 or SDN30929.1 or SDN30896.1

117. Dipeptide transport via ABC system (gly-asn), EC 3.A.1.5.-
   gly-asn-L [extracellular space] + H2O [cytosol] + ATP [cytosol] -> gly-asn-L [cytosol] + ADP [cytosol] + Phosphate [cytosol] + H+ [cytosol]
   Genes: SDM55726.1 or SDM92388.1

118. Potassium uptake, EC 1.A.1.-.-
   K+ [extracellular space] <-> K+ [cytosol]
   Genes: SDM97548.1

119. oligopeptide-transporting ATPase, EC 3.6.3.23, 3.A.1.5.-
   Ala-His [extracellular space] + H2O [cytosol] + ATP [cytosol] -> ADP [cytosol] + Phosphate [cytosol] + H+ [cytosol] + Ala-His [cytosol]
   Genes: SDM55726.1 or SDM92388.1

120. L-lysine transport out via proton antiport reversible
   L-Lysine [cytosol] + H+ [extracellular space] <-> L-Lysine [extracellular space] + H+ [cytosol]
   Genes: SDM60700.1

121. D-Glucose-ABC transport, EC 7.5.2.-
   H2O [cytosol] + ATP [cytosol] + D-Glucose [extracellular space] -> ADP [cytosol] + Phosphate [cytosol] + D-Glucose [cytosol] + H+ [cytosol]
   Genes: SDN53898.1

122. ATP phosphohydrolase (disaccharide-importing), EC 3.6.3.18
   H2O [cytosol] + ATP [cytosol] + Sucrose [extracellular space] -> ADP [cytosol] + Phosphate [cytosol] + H+ [cytosol] + Sucrose [cytosol]
   Genes: SDM89578.1 or SDM89538.1

123. L-cystine transport via ABC system, EC 3.A.1.3.-
   L-Cystine [extracellular space] + H2O [cytosol] + ATP [cytosol] <-> L-Cystine [cytosol] + ADP [cytosol] + Phosphate [cytosol] + H+ [cytosol]
   Genes: SDM74066.1 or SDM74033.1

124. D-alanyl-D-alanine (DalaDala) transport via ABC system (periplasm), EC 3.6.3.23
   Ala-Ala [extracellular space] + H2O [cytosol] + ATP [cytosol] -> ADP [cytosol] + Phosphate [cytosol] + H+ [cytosol] + Ala-Ala [cytosol]
   Genes: SDM88094.1

125. H2Ot5
   H2O [cytosol] -> H2O [extracellular space]

126. ATP phosphohydrolase (ferric-ion-transporting), EC 3.6.3.30, 7.2.2.e
   fe3 [extracellular space] + H2O [cytosol] + ATP [cytosol] -> fe3 [cytosol] + ADP [cytosol] + Phosphate [cytosol] + H+ [cytosol]

127. O2 transport via diffusion
   O2 [extracellular space] <-> O2 [cytosol]

128. CO2 transporter via diffusion
   CO2 [extracellular space] <-> CO2 [cytosol]

129. Transport of 7,8-diaminononanoate, extracellular
   7-8-Diaminononanoate [cytosol] + H+ [cytosol] -> H+ [extracellular space] + 7-8-Diaminononanoate [extracellular space]

130. Thiamine transporter
   H+ [extracellular space] + Thiamin [extracellular space] -> H+ [cytosol] + Thiamin [cytosol]

131. 1,2 diacylglycerol transport via flipping (periplasm to cytoplasm, n-C18:0)
   1,2-Diacyl-sn-glycerol dioctadecanoyl [extracellular space] -> 1,2-Diacyl-sn-glycerol dioctadecanoyl [cytosol]

132. Reduced glutathione via ABC system (periplasm), EC 7.4.2.i
   H2O [cytosol] + ATP [cytosol] + GSH [extracellular space] -> ADP [cytosol] + Phosphate [cytosol] + GSH [cytosol] + H+ [cytosol]

133. Chloride/proton antiport
   H+ [cytosol] + 2 Cl- [extracellular space] -> H+ [extracellular space] + 2 Cl- [cytosol]

134. TRANS-RXNBWI-115525
   H+ [cytosol] + fe3 [extracellular space] -> H+ [extracellular space] + fe3 [cytosol]

135. Butyrate_exchange
   Butyrate [extracellular space] -> Butyrate [cytosol]

136. Copper transport via ABC system
   Cu2+ [extracellular space] + H2O [cytosol] + ATP [cytosol] -> Cu2+ [cytosol] + ADP [cytosol] + Phosphate [cytosol] + H+ [cytosol]
   Genes: SDM15125.1 or SDN51415.1 or SDM56834.1 or SDN59215.1

137. Copper-transporting ATPase, EC 3.6.3.-, 3.6.3.4, 3.A.3.-.-
   H2O [cytosol] + ATP [cytosol] + Cu2+ [cytosol] -> ADP [cytosol] + Phosphate [cytosol] + Cu2+ [extracellular space] + H+ [cytosol]
   Genes: SDM15125.1 or SDN51415.1 or SDM56834.1 or SDN59215.1

138. zinc transport via ABC system, EC 3.A.1.15.-, 7.2.2.s
   Zn2+ [extracellular space] + H2O [cytosol] + ATP [cytosol] -> Zn2+ [cytosol] + ADP [cytosol] + Phosphate [cytosol] + H+ [cytosol]
   Genes: SDM19202.1 or SDM19229.1 or SDN89674.1

139. ZN2t4
   K+ [extracellular space] + Zn2+ [cytosol] + H+ [extracellular space] <-> K+ [cytosol] + Zn2+ [extracellular space] + H+ [cytosol]
   Genes: SDM71723.1

140. magnesium transport in/out via permease (no H+), EC 1.A.35.-.-
   Mg [cytosol] <-> Mg [extracellular space]
   Genes: SDM76802.1 or SDN03253.1 or SDM39764.1

141. Mg2+-importing ATPase, EC 3.6.3.2, 7.2.2.m
   H2O [cytosol] + ATP [cytosol] + Mg [extracellular space] -> ADP [cytosol] + Phosphate [cytosol] + H+ [cytosol] + Mg [cytosol]

142. magnesium (Mg+2) transport in/out via proton antiport (periplasm)
   2 H+ [cytosol] + Mg [extracellular space] -> 2 H+ [extracellular space] + Mg [cytosol]

143. cytochrome-c oxidase (H+/e- = 2), EC 1.9.3.1
   0.5 O2 [cytosol] + 6 H+ [cytosol] + 2 Cytochrome c2+ [cytosol] -> H2O [cytosol] + 4 H+ [extracellular space] + 2 Cytochrome c3+ [cytosol]
   Genes: SDM04985.1 and SDM05018.1 and SDM04958.1

144. cytochrome-c reductase (menaquinol 7: 3 protons), EC 1.10.2.2
   mql7 [cytosol] + H+ [cytosol] + 2 Cytochrome c3+ [cytosol] <-> Menaquinone 7 [cytosol] + 3 H+ [extracellular space] + 2 Cytochrome c2+ [cytosol]
   Genes: SDM45244.1 and SDM45273.1 and SDM45219.1

Subsystem: Transport